beta-Lactam resistance - Brucella abortus 63 75
KEGG pathway babt01501
Organism: Brucella abortus 63 75 (Prokaryotes > Bacteria > Alphaproteobacteria > Brucella)
Derived from the reference map by orthology, which does not show that the pathway is active here.
Class: Human Diseases > Drug resistance: antimicrobial

[Interactions and regulation (reference wiring, genes placed by orthology)]
Key: -> activation, -| inhibition, => induced expression, =| repressed expression, --- binding, -+- dissociation, ..> indirect effect, -/- lost interaction, ... state change.
beta-Lactam antibiotics -| DK49_1984 [mrcA]/DK49_372 [mrcA]/DK49_681 [mrcA]; DK49_1178 [ftsI]; the complex of bepE/DK49_852 [acrB] + bepD group (bepD, bepF, DK49_853 [acrA], DK49_89 [acrA]) + bepC
beta-Lactam antibiotics -> nikE group (nikE, DK49_2569 [oppA], DK49_2570 [oppA], DK49_2568 [oppB], DK49_2567 [oppC]) (indirect effect)
nikE group -> DK49_647 [nagZ] (indirect effect)

[Genes]
DK49_647: hypothetical protein [K01207; EC 3.2.1.52]
bepD (DK49_105): efflux pump periplasmic linker BepD [K03585]
bepF (DK49_2419): efflux pump periplasmic linker BepF [K03585]
DK49_853: efflux transporter, RND family, MFP subunit [K03585]
DK49_89: membrane fusion protein, multidrug efflux system [K03585]
DK49_1178: penicillin binding transpeptidase domain protein [K03587; EC 3.4.16.4]
DK49_1984: penicillin-binding , 1A family protein [K05366; EC 2.4.99.28, 3.4.16.4]
DK49_372: penicillin-binding , 1A family protein [K05366; EC 2.4.99.28, 3.4.16.4]
DK49_681: penicillin-binding , 1A family protein [K05366; EC 2.4.99.28, 3.4.16.4]
nikE (DK49_2566): nickel import ATP-binding protein NikE [K10823, K15583]
bepC (DK49_707): outer membrane efflux protein BepC [K12340]
DK49_2569: bacterial extracellular solute-binding s, 5 Middle family protein [K15580]
DK49_2570: bacterial extracellular solute-binding s, 5 Middle family protein [K15580]
DK49_2568: binding--dependent transport system inner membrane component family protein [K15581]
DK49_2567: binding--dependent transport system inner membrane component family protein [K15582]
bepE (DK49_106): efflux pump membrane transporter BepE [K18138]
DK49_852: acrB/AcrD/AcrF family protein [K18138]
